Glyoxylate and dicarboxylate metabolism in Desulfovibrio fairfieldensis
Subsystem of KBase model GCF_001553605.1, a genome-scale metabolic model of Desulfovibrio fairfieldensis. It holds 9 reactions and 18 genes.
The model file names no subsystems; reactions are grouped by the subsystem or pathway that their identifiers have in BiGG, VMH, KEGG or MetaCyc, so a group may be only a fragment of its pathway.

1. (R)-Glycerate:NAD+ oxidoreductase, EC 1.1.1.60
   NAD + Glycerate <-> NADH + H+ + Tartronate semialdehyde  (cytosol)
   Genes: AXF13_RS06915
   KEGG R01745

2. hydroxypyruvate aldose-ketose-isomerase, EC 5.3.1.22
   Hydroxypyruvate <-> Tartronate semialdehyde  (cytosol)
   Genes: AXF13_RS14010
   KEGG R01394

3. (R)-Glycerate:NADP+ oxidoreductase, EC 1.1.1.60
   NADP + Glycerate <-> NADPH + H+ + Tartronate semialdehyde  (cytosol)
   Genes: AXF13_RS06915
   KEGG R01747

4. (R,R)-tartrate hydro-lyase (oxaloacetate-forming), EC 4.2.1.32
   Tartrate -> H2O + Oxaloacetate  (cytosol)
   Genes: (AXF13_RS13570 and AXF13_RS15130) or (AXF13_RS15125 and AXF13_RS13565)
   KEGG R00339

5. glycolaldehyde:NAD+ oxidoreductase, EC 1.2.1.21
   H2O + NAD + Glycolaldehyde -> NADH + 2 H+ + Glycolate  (cytosol)
   Genes: AXF13_RS12290
   KEGG R01333

6. Glycolate:oxygen 2-oxidoreductase, EC 1.1.3.15
   O2 + Glycolate -> H2O2 + Glyoxalate  (cytosol)
   Genes: AXF13_RS11195 and AXF13_RS02705 and AXF13_RS02700
   KEGG R00475

7. hydrogen-peroxide:hydrogen-peroxide oxidoreductase, EC 1.11.1.21, 1.11.1.6
   2 H2O2 -> 2 H2O + O2  (cytosol)
   Genes: AXF13_RS03075
   KEGG R00009

8. Formate:NAD+ oxidoreductase, EC 1.17.1.9, 1.2.1.2
   NAD + Formate -> NADH + CO2  (cytosol)
   Genes: (AXF13_RS02665 and AXF13_RS07035 and AXF13_RS02660 and AXF13_RS07030) or AXF13_RS07020
   KEGG R00519

9. 2-Phosphoglycolate phosphohydrolase, EC 3.1.3.18
   H2O + 2-Phosphoglycolate -> Phosphate + Glycolate  (cytosol)
   Genes: AXF13_RS07535 and AXF13_RS06060
   KEGG R01334

Genes: AXF13_RS06915, AXF13_RS13570, AXF13_RS15130, AXF13_RS15125, AXF13_RS13565, AXF13_RS14010, AXF13_RS12290, AXF13_RS03075, AXF13_RS11195, AXF13_RS02705, AXF13_RS02700, AXF13_RS02665, AXF13_RS07035, AXF13_RS02660, AXF13_RS07030, AXF13_RS07020, AXF13_RS07535, AXF13_RS06060